filtered-Reactions.tbl (DriesClose/Validation-PaRMMoSaHN): S-methyl-5-thio-alpha-D-ribose 1-phosphate degradation II
Organism: an organism or community that the file does not name
3 reactions and 3 genes.

1. O-acetyl-L-homoserine:methanethiol 3-amino-3-carboxypropyltransferase, EC 2.5.1.49
   MTTL + O-Acetyl-L-homoserine -> H+ + L-Methionine + Acetate  (cytosol)
   Genes: NOEMGP_01710

2. O-acetyl-L-homoserine:hydrogen sulfide S-(3-amino-3-carboxypropyl)transferase, EC 2.5.1.49
   O-Acetyl-L-homoserine + H2S -> Acetate + Homocysteine  (cytosol)
   Genes: NOEMGP_01710

3. O3-acetyl-L-serine:thiosulfate 2-amino-2-carboxyethyltransferase (reducing, L-cysteine-forming), EC 2.5.1.49
   O-Acetyl-L-serine + H2S2O3 + trdrd -> H+ + Acetate + L-Cysteine + Sulfite + trdox  (cytosol)
   Genes: NOEMGP_01710 or NOEMGP_05160 or NOEMGP_13155

Genes: NOEMGP_01710, NOEMGP_05160, NOEMGP_13155